irreversible_cochliobolus_maize_leaf_community (niazchebuet/mazie_CH): Reactions with no subsystem (part 92 of 174)
Organism: an organism or community that the file does not name
3767 reactions and 3447 genes.

2050. MR00606[q]
   Hypoglycin + Glutathione -> Cys-Gly + Hypoglycin B  (q)
   Genes: GRMZM2G353213 or GRMZM2G004957 or GRMZM2G353213 or GRMZM2G091419 or GRMZM2G353213 or GRMZM2G061156 or GRMZM2G353213 or GRMZM2G114394 or GRMZM2G353213 or GRMZM2G476049 or GRMZM2G353213 or GRMZM2G099452 or GRMZM2G353213 or GRMZM2G097043 or GRMZM2G353213 or GRMZM2G390489 or GRMZM2G353213 or GRMZM2G055585 or GRMZM2G353213 or GRMZM2G080825 or GRMZM2G353213 or AC198700.2_FGP004 or GRMZM2G353213 or GRMZM2G703211 or GRMZM2G353213 or GRMZM2G118063 or GRMZM2G353213 or GRMZM2G017856 or GRMZM2G353213 or GRMZM2G063478 or GRMZM2G353213 or GRMZM5G863550 or GRMZM2G353213 or GRMZM2G341698 or GRMZM2G353213 or GRMZM2G095115 or GRMZM2G353213 or GRMZM2G139600 or GRMZM2G353213 or GRMZM2G416622 or GRMZM2G353213 or GRMZM2G128333 or GRMZM2G353213 or GRMZM2G063672 or GRMZM2G353213 or GRMZM2G050003 or GRMZM2G353213 or GRMZM2G031724 or GRMZM2G353213 or GRMZM2G105682 or GRMZM2G353213 or GRMZM5G868168 or GRMZM2G353213 or GRMZM2G177142 or GRMZM2G353213 or GRMZM2G153666 or GRMZM2G353213 or GRMZM2G310758 or GRMZM2G353213 or GRMZM2G069016 or GRMZM2G353213 or GRMZM2G141461 or GRMZM2G353213 or GRMZM2G381739 or GRMZM2G353213 or GRMZM2G414621 or GRMZM2G353213 or ocl5a or GRMZM2G353213 or GRMZM2G151444 or GRMZM2G353213 or GRMZM2G022679 or GRMZM2G353213 or GRMZM2G152057 or GRMZM2G353213 or GRMZM2G064473 or GRMZM2G353213 or GRMZM5G848138 or GRMZM2G353213 or GRMZM2G065073 or GRMZM2G353213 or GRMZM2G169704 or GRMZM2G004957 or GRMZM2G091419 or GRMZM2G004957 or GRMZM2G061156 or GRMZM2G004957 or GRMZM2G114394 or GRMZM2G004957 or GRMZM2G476049 or GRMZM2G004957 or GRMZM2G099452 or GRMZM2G004957 or GRMZM2G097043 or GRMZM2G004957 or GRMZM2G390489 or GRMZM2G004957 or GRMZM2G055585 or GRMZM2G004957 or GRMZM2G080825 or GRMZM2G004957 or AC198700.2_FGP004 or GRMZM2G004957 or GRMZM2G703211 or GRMZM2G004957 or GRMZM2G118063 or GRMZM2G004957 or GRMZM2G017856 or GRMZM2G004957 or GRMZM2G063478 or GRMZM2G004957 or GRMZM5G863550 or GRMZM2G004957 or GRMZM2G341698 or GRMZM2G004957 or GRMZM2G095115 or GRMZM2G004957 or GRMZM2G139600 or GRMZM2G004957 or GRMZM2G416622 or GRMZM2G004957 or GRMZM2G128333 or GRMZM2G004957 or GRMZM2G063672 or GRMZM2G004957 or GRMZM2G050003 or GRMZM2G004957 or GRMZM2G031724 or GRMZM2G004957 or GRMZM2G105682 or GRMZM2G004957 or GRMZM5G868168 or GRMZM2G004957 or GRMZM2G177142 or GRMZM2G004957 or GRMZM2G153666 or GRMZM2G004957 or GRMZM2G310758 or GRMZM2G004957 or GRMZM2G069016 or GRMZM2G004957 or GRMZM2G141461 or GRMZM2G004957 or GRMZM2G381739 or GRMZM2G004957 or GRMZM2G414621 or GRMZM2G004957 or ocl5a or GRMZM2G004957 or GRMZM2G151444 or GRMZM2G004957 or GRMZM2G022679 or GRMZM2G004957 or GRMZM2G152057 or GRMZM2G004957 or GRMZM2G064473 or GRMZM2G004957 or GRMZM5G848138 or GRMZM2G004957 or GRMZM2G065073 or GRMZM2G004957 or GRMZM2G169704 or GRMZM2G091419 or GRMZM2G061156 or GRMZM2G091419 or GRMZM2G114394 or GRMZM2G091419 or GRMZM2G476049 or GRMZM2G091419 or GRMZM2G099452 or GRMZM2G091419 or GRMZM2G097043 or GRMZM2G091419 or GRMZM2G390489 or GRMZM2G091419 or GRMZM2G055585 or GRMZM2G091419 or GRMZM2G080825 or GRMZM2G091419 or AC198700.2_FGP004 or GRMZM2G091419 or GRMZM2G703211 or GRMZM2G091419 or GRMZM2G118063 or GRMZM2G091419 or GRMZM2G017856 or GRMZM2G091419 or GRMZM2G063478 or GRMZM2G091419 or GRMZM5G863550 or GRMZM2G091419 or GRMZM2G341698 or GRMZM2G091419 or GRMZM2G095115 or GRMZM2G091419 or GRMZM2G139600 or GRMZM2G091419 or GRMZM2G416622 or GRMZM2G091419 or GRMZM2G128333 or GRMZM2G091419 or GRMZM2G063672 or GRMZM2G091419 or GRMZM2G050003 or GRMZM2G091419 or GRMZM2G031724 or GRMZM2G091419 or GRMZM2G105682 or GRMZM2G091419 or GRMZM5G868168 or GRMZM2G091419 or GRMZM2G177142 or GRMZM2G091419 or GRMZM2G153666 or GRMZM2G091419 or GRMZM2G310758 or GRMZM2G091419 or GRMZM2G069016 or GRMZM2G091419 or GRMZM2G141461 or GRMZM2G091419 or GRMZM2G381739 or GRMZM2G091419 or GRMZM2G414621 or GRMZM2G091419 or ocl5a or GRMZM2G091419 or GRMZM2G151444 or GRMZM2G091419 or GRMZM2G022679 or GRMZM2G091419 or GRMZM2G152057 or GRMZM2G091419 or GRMZM2G064473 or GRMZM2G091419 or GRMZM5G848138 or GRMZM2G091419 or GRMZM2G065073 or GRMZM2G091419 or GRMZM2G169704 or GRMZM2G061156 or GRMZM2G114394 or GRMZM2G061156 or GRMZM2G476049 or GRMZM2G061156 or GRMZM2G099452 or GRMZM2G061156 or GRMZM2G097043 or GRMZM2G061156 or GRMZM2G390489 or GRMZM2G061156 or GRMZM2G055585 or GRMZM2G061156 or GRMZM2G080825 or GRMZM2G061156 or AC198700.2_FGP004 or GRMZM2G061156 or GRMZM2G703211 or GRMZM2G061156 or GRMZM2G118063 or GRMZM2G061156 or GRMZM2G017856 or GRMZM2G061156 or GRMZM2G063478 or GRMZM2G061156 or GRMZM5G863550 or GRMZM2G061156 or GRMZM2G341698 or GRMZM2G061156 or GRMZM2G095115 or GRMZM2G061156 or GRMZM2G139600 or GRMZM2G061156 or GRMZM2G416622 or GRMZM2G061156 or GRMZM2G128333 or GRMZM2G061156 or GRMZM2G063672 or GRMZM2G061156 or GRMZM2G050003 or GRMZM2G061156 or GRMZM2G031724 or GRMZM2G061156 or GRMZM2G105682 or GRMZM2G061156 or GRMZM5G868168 or GRMZM2G061156 or GRMZM2G177142 or GRMZM2G061156 or GRMZM2G153666 or GRMZM2G061156 or GRMZM2G310758 or GRMZM2G061156 or GRMZM2G069016 or GRMZM2G061156 or GRMZM2G141461 or GRMZM2G061156 or GRMZM2G381739 or GRMZM2G061156 or GRMZM2G414621 or GRMZM2G061156 or ocl5a or GRMZM2G061156 or GRMZM2G151444 or GRMZM2G061156 or GRMZM2G022679 or GRMZM2G061156 or GRMZM2G152057 or GRMZM2G061156 or GRMZM2G064473 or GRMZM2G061156 or GRMZM5G848138 or GRMZM2G061156 or GRMZM2G065073 or GRMZM2G061156 or GRMZM2G169704 or GRMZM2G114394 or GRMZM2G476049 or GRMZM2G114394 or GRMZM2G099452 or GRMZM2G114394 or GRMZM2G097043 or GRMZM2G114394 or GRMZM2G390489 or GRMZM2G114394 or GRMZM2G055585 or GRMZM2G114394 or GRMZM2G080825 or GRMZM2G114394 or AC198700.2_FGP004 or GRMZM2G114394 or GRMZM2G703211 or GRMZM2G114394 or GRMZM2G118063 or GRMZM2G114394 or GRMZM2G017856 or GRMZM2G114394 or GRMZM2G063478 or GRMZM2G114394 or GRMZM5G863550 or GRMZM2G114394 or GRMZM2G341698 or GRMZM2G114394 or GRMZM2G095115 or GRMZM2G114394 or GRMZM2G139600 or GRMZM2G114394 or GRMZM2G416622 or GRMZM2G114394 or GRMZM2G128333 or GRMZM2G114394 or GRMZM2G063672 or GRMZM2G114394 or GRMZM2G050003 or GRMZM2G114394 or GRMZM2G031724 or GRMZM2G114394 or GRMZM2G105682 or GRMZM2G114394 or GRMZM5G868168 or GRMZM2G114394 or GRMZM2G177142 or GRMZM2G114394 or GRMZM2G153666 or GRMZM2G114394 or GRMZM2G310758 or GRMZM2G114394 or GRMZM2G069016 or GRMZM2G114394 or GRMZM2G141461 or GRMZM2G114394 or GRMZM2G381739 or GRMZM2G114394 or GRMZM2G414621 or GRMZM2G114394 or ocl5a or GRMZM2G114394 or GRMZM2G151444 or GRMZM2G114394 or GRMZM2G022679 or GRMZM2G114394 or GRMZM2G152057 or GRMZM2G114394 or GRMZM2G064473 or GRMZM2G114394 or GRMZM5G848138 or GRMZM2G114394 or GRMZM2G065073 or GRMZM2G114394 or GRMZM2G169704 or GRMZM2G476049 or GRMZM2G099452 or GRMZM2G476049 or GRMZM2G097043 or GRMZM2G476049 or GRMZM2G390489 or GRMZM2G476049 or GRMZM2G055585 or GRMZM2G476049 or GRMZM2G080825 or GRMZM2G476049 or AC198700.2_FGP004 or GRMZM2G476049 or GRMZM2G703211 or GRMZM2G476049 or GRMZM2G118063 or GRMZM2G476049 or GRMZM2G017856 or GRMZM2G476049 or GRMZM2G063478 or GRMZM2G476049 or GRMZM5G863550 or GRMZM2G476049 or GRMZM2G341698 or GRMZM2G476049 or GRMZM2G095115 or GRMZM2G476049 or GRMZM2G139600 or GRMZM2G476049 or GRMZM2G416622 or GRMZM2G476049 or GRMZM2G128333 or GRMZM2G476049 or GRMZM2G063672 or GRMZM2G476049 or GRMZM2G050003 or GRMZM2G476049 or GRMZM2G031724 or GRMZM2G476049 or GRMZM2G105682 or GRMZM2G476049 or GRMZM5G868168 or GRMZM2G476049 or GRMZM2G177142 or GRMZM2G476049 or GRMZM2G153666 or GRMZM2G476049 or GRMZM2G310758 or GRMZM2G476049 or GRMZM2G069016 or GRMZM2G476049 or GRMZM2G141461 or GRMZM2G476049 or GRMZM2G381739 or GRMZM2G476049 or GRMZM2G414621 or GRMZM2G476049 or ocl5a or GRMZM2G476049 or GRMZM2G151444 or GRMZM2G476049 or GRMZM2G022679 or GRMZM2G476049 or GRMZM2G152057 or GRMZM2G476049 or GRMZM2G064473 or GRMZM2G476049 or GRMZM5G848138 or GRMZM2G476049 or GRMZM2G065073 or GRMZM2G476049 or GRMZM2G169704 or GRMZM2G099452 or GRMZM2G097043 or GRMZM2G099452 or GRMZM2G390489 or GRMZM2G099452 or GRMZM2G055585 or GRMZM2G099452 or GRMZM2G080825 or GRMZM2G099452 or AC198700.2_FGP004 or GRMZM2G099452 or GRMZM2G703211 or GRMZM2G099452 or GRMZM2G118063 or GRMZM2G099452 or GRMZM2G017856 or GRMZM2G099452 or GRMZM2G063478 or GRMZM2G099452 or GRMZM5G863550 or GRMZM2G099452 or GRMZM2G341698 or GRMZM2G099452 or GRMZM2G095115 or GRMZM2G099452 or GRMZM2G139600 or GRMZM2G099452 or GRMZM2G416622 or GRMZM2G099452 or GRMZM2G128333 or GRMZM2G099452 or GRMZM2G063672 or GRMZM2G099452 or GRMZM2G050003 or GRMZM2G099452 or GRMZM2G031724 or GRMZM2G099452 or GRMZM2G105682 or GRMZM2G099452 or GRMZM5G868168 or GRMZM2G099452 or GRMZM2G177142 or GRMZM2G099452 or GRMZM2G153666 or GRMZM2G099452 or GRMZM2G310758 or GRMZM2G099452 or GRMZM2G069016 or GRMZM2G099452 or GRMZM2G141461 or GRMZM2G099452 or GRMZM2G381739 or GRMZM2G099452 or GRMZM2G414621 or GRMZM2G099452 or ocl5a or GRMZM2G099452 or GRMZM2G151444 or GRMZM2G099452 or GRMZM2G022679 or GRMZM2G099452 or GRMZM2G152057 or GRMZM2G099452 or GRMZM2G064473 or GRMZM2G099452 or GRMZM5G848138 or GRMZM2G099452 or GRMZM2G065073 or GRMZM2G099452 or GRMZM2G169704 or GRMZM2G097043 or GRMZM2G390489 or GRMZM2G097043 or GRMZM2G055585 or GRMZM2G097043 or GRMZM2G080825 or GRMZM2G097043 or AC198700.2_FGP004 or GRMZM2G097043 or GRMZM2G703211 or GRMZM2G097043 or GRMZM2G118063 or GRMZM2G097043 or GRMZM2G017856 or GRMZM2G097043 or GRMZM2G063478 or GRMZM2G097043 or GRMZM5G863550 or GRMZM2G097043 or GRMZM2G341698 or GRMZM2G097043 or GRMZM2G095115 or GRMZM2G097043 or GRMZM2G139600 or GRMZM2G097043 or GRMZM2G416622 or GRMZM2G097043 or GRMZM2G128333 or GRMZM2G097043 or GRMZM2G063672 or GRMZM2G097043 or GRMZM2G050003 or GRMZM2G097043 or GRMZM2G031724 or GRMZM2G097043 or GRMZM2G105682 or GRMZM2G097043 or GRMZM5G868168 or GRMZM2G097043 or GRMZM2G177142 or GRMZM2G097043 or GRMZM2G153666 or GRMZM2G097043 or GRMZM2G310758 or GRMZM2G097043 or GRMZM2G069016 or GRMZM2G097043 or GRMZM2G141461 or GRMZM2G097043 or GRMZM2G381739 or GRMZM2G097043 or GRMZM2G414621 or GRMZM2G097043 or ocl5a or GRMZM2G097043 or GRMZM2G151444 or GRMZM2G097043 or GRMZM2G022679 or GRMZM2G097043 or GRMZM2G152057 or GRMZM2G097043 or GRMZM2G064473 or GRMZM2G097043 or GRMZM5G848138 or GRMZM2G097043 or GRMZM2G065073 or GRMZM2G097043 or GRMZM2G169704 or GRMZM2G390489 or GRMZM2G055585 or GRMZM2G390489 or GRMZM2G080825 or GRMZM2G390489 or AC198700.2_FGP004 or GRMZM2G390489 or GRMZM2G703211 or GRMZM2G390489 or GRMZM2G118063 or GRMZM2G390489 or GRMZM2G017856 or GRMZM2G390489 or GRMZM2G063478 or GRMZM2G390489 or GRMZM5G863550 or GRMZM2G390489 or GRMZM2G341698 or GRMZM2G390489 or GRMZM2G095115 or GRMZM2G390489 or GRMZM2G139600 or GRMZM2G390489 or GRMZM2G416622 or GRMZM2G390489 or GRMZM2G128333 or GRMZM2G390489 or GRMZM2G063672 or GRMZM2G390489 or GRMZM2G050003 or GRMZM2G390489 or GRMZM2G031724 or GRMZM2G390489 or GRMZM2G105682 or GRMZM2G390489 or GRMZM5G868168 or GRMZM2G390489 or GRMZM2G177142 or GRMZM2G390489 or GRMZM2G153666 or GRMZM2G390489 or GRMZM2G310758 or GRMZM2G390489 or GRMZM2G069016 or GRMZM2G390489 or GRMZM2G141461 or GRMZM2G390489 or GRMZM2G381739 or GRMZM2G390489 or GRMZM2G414621 or GRMZM2G390489 or ocl5a or GRMZM2G390489 or GRMZM2G151444 or GRMZM2G390489 or GRMZM2G022679 or GRMZM2G390489 or GRMZM2G152057 or GRMZM2G390489 or GRMZM2G064473 or GRMZM2G390489 or GRMZM5G848138 or GRMZM2G390489 or GRMZM2G065073 or GRMZM2G390489 or GRMZM2G169704 or GRMZM2G055585 or GRMZM2G080825 or GRMZM2G055585 or AC198700.2_FGP004 or GRMZM2G055585 or GRMZM2G703211 or GRMZM2G055585 or GRMZM2G118063 or GRMZM2G055585 or GRMZM2G017856 or GRMZM2G055585 or GRMZM2G063478 or GRMZM2G055585 or GRMZM5G863550 or GRMZM2G055585 or GRMZM2G341698 or GRMZM2G055585 or GRMZM2G095115 or GRMZM2G055585 or GRMZM2G139600 or GRMZM2G055585 or GRMZM2G416622 or GRMZM2G055585 or GRMZM2G128333 or GRMZM2G055585 or GRMZM2G063672 or GRMZM2G055585 or GRMZM2G050003 or GRMZM2G055585 or GRMZM2G031724 or GRMZM2G055585 or GRMZM2G105682 or GRMZM2G055585 or GRMZM5G868168 or GRMZM2G055585 or GRMZM2G177142 or GRMZM2G055585 or GRMZM2G153666 or GRMZM2G055585 or GRMZM2G310758 or GRMZM2G055585 or GRMZM2G069016 or GRMZM2G055585 or GRMZM2G141461 or GRMZM2G055585 or GRMZM2G381739 or GRMZM2G055585 or GRMZM2G414621 or GRMZM2G055585 or ocl5a or GRMZM2G055585 or GRMZM2G151444 or GRMZM2G055585 or GRMZM2G022679 or GRMZM2G055585 or GRMZM2G152057 or GRMZM2G055585 or GRMZM2G064473 or GRMZM2G055585 or GRMZM5G848138 or GRMZM2G055585 or GRMZM2G065073 or GRMZM2G055585 or GRMZM2G169704 or GRMZM2G080825 or AC198700.2_FGP004 or GRMZM2G080825 or GRMZM2G703211 or GRMZM2G080825 or GRMZM2G118063 or GRMZM2G080825 or GRMZM2G017856 or GRMZM2G080825 or GRMZM2G063478 or GRMZM2G080825 or GRMZM5G863550 or GRMZM2G080825 or GRMZM2G341698 or GRMZM2G080825 or GRMZM2G095115 or GRMZM2G080825 or GRMZM2G139600 or GRMZM2G080825 or GRMZM2G416622 or GRMZM2G080825 or GRMZM2G128333 or GRMZM2G080825 or GRMZM2G063672 or GRMZM2G080825 or GRMZM2G050003 or GRMZM2G080825 or GRMZM2G031724 or GRMZM2G080825 or GRMZM2G105682 or GRMZM2G080825 or GRMZM5G868168 or GRMZM2G080825 or GRMZM2G177142 or GRMZM2G080825 or GRMZM2G153666 or GRMZM2G080825 or GRMZM2G310758 or GRMZM2G080825 or GRMZM2G069016 or GRMZM2G080825 or GRMZM2G141461 or GRMZM2G080825 or GRMZM2G381739 or GRMZM2G080825 or GRMZM2G414621 or GRMZM2G080825 or ocl5a or GRMZM2G080825 or GRMZM2G151444 or GRMZM2G080825 or GRMZM2G022679 or GRMZM2G080825 or GRMZM2G152057 or GRMZM2G080825 or GRMZM2G064473 or GRMZM2G080825 or GRMZM5G848138 or GRMZM2G080825 or GRMZM2G065073 or GRMZM2G080825 or GRMZM2G169704 or AC198700.2_FGP004 or GRMZM2G703211 or AC198700.2_FGP004 or GRMZM2G118063 or AC198700.2_FGP004 or GRMZM2G017856 or AC198700.2_FGP004 or GRMZM2G063478 or AC198700.2_FGP004 or GRMZM5G863550 or AC198700.2_FGP004 or GRMZM2G341698 or AC198700.2_FGP004 or GRMZM2G095115 or AC198700.2_FGP004 or GRMZM2G139600 or AC198700.2_FGP004 or GRMZM2G416622 or AC198700.2_FGP004 or GRMZM2G128333 or AC198700.2_FGP004 or GRMZM2G063672 or AC198700.2_FGP004 or GRMZM2G050003 or AC198700.2_FGP004 or GRMZM2G031724 or AC198700.2_FGP004 or GRMZM2G105682 or AC198700.2_FGP004 or GRMZM5G868168 or AC198700.2_FGP004 or GRMZM2G177142 or AC198700.2_FGP004 or GRMZM2G153666 or AC198700.2_FGP004 or GRMZM2G310758 or AC198700.2_FGP004 or GRMZM2G069016 or AC198700.2_FGP004 or GRMZM2G141461 or AC198700.2_FGP004 or GRMZM2G381739 or AC198700.2_FGP004 or GRMZM2G414621 or AC198700.2_FGP004 or ocl5a or AC198700.2_FGP004 or GRMZM2G151444 or AC198700.2_FGP004 or GRMZM2G022679 or AC198700.2_FGP004 or GRMZM2G152057 or AC198700.2_FGP004 or GRMZM2G064473 or AC198700.2_FGP004 or GRMZM5G848138 or AC198700.2_FGP004 or GRMZM2G065073 or AC198700.2_FGP004 or GRMZM2G169704 or GRMZM2G703211 or GRMZM2G118063 or GRMZM2G703211 or GRMZM2G017856 or GRMZM2G703211 or GRMZM2G063478 or GRMZM2G703211 or GRMZM5G863550 or GRMZM2G703211 or GRMZM2G341698 or GRMZM2G703211 or GRMZM2G095115 or GRMZM2G703211 or GRMZM2G139600 or GRMZM2G703211 or GRMZM2G416622 or GRMZM2G703211 or GRMZM2G128333 or GRMZM2G703211 or GRMZM2G063672 or GRMZM2G703211 or GRMZM2G050003 or GRMZM2G703211 or GRMZM2G031724 or GRMZM2G703211 or GRMZM2G105682 or GRMZM2G703211 or GRMZM5G868168 or GRMZM2G703211 or GRMZM2G177142 or GRMZM2G703211 or GRMZM2G153666 or GRMZM2G703211 or GRMZM2G310758 or GRMZM2G703211 or GRMZM2G069016 or GRMZM2G703211 or GRMZM2G141461 or GRMZM2G703211 or GRMZM2G381739 or GRMZM2G703211 or GRMZM2G414621 or GRMZM2G703211 or ocl5a or GRMZM2G703211 or GRMZM2G151444 or GRMZM2G703211 or GRMZM2G022679 or GRMZM2G703211 or GRMZM2G152057 or GRMZM2G703211 or GRMZM2G064473 or GRMZM2G703211 or GRMZM5G848138 or GRMZM2G703211 or GRMZM2G065073 or GRMZM2G703211 or GRMZM2G169704 or GRMZM2G118063 or GRMZM2G017856 or GRMZM2G118063 or GRMZM2G063478 or GRMZM2G118063 or GRMZM5G863550 or GRMZM2G118063 or GRMZM2G341698 or GRMZM2G118063 or GRMZM2G095115 or GRMZM2G118063 or GRMZM2G139600 or GRMZM2G118063 or GRMZM2G416622 or GRMZM2G118063 or GRMZM2G128333 or GRMZM2G118063 or GRMZM2G063672 or GRMZM2G118063 or GRMZM2G050003 or GRMZM2G118063 or GRMZM2G031724 or GRMZM2G118063 or GRMZM2G105682 or GRMZM2G118063 or GRMZM5G868168 or GRMZM2G118063 or GRMZM2G177142 or GRMZM2G118063 or GRMZM2G153666 or GRMZM2G118063 or GRMZM2G310758 or GRMZM2G118063 or GRMZM2G069016 or GRMZM2G118063 or GRMZM2G141461 or GRMZM2G118063 or GRMZM2G381739 or GRMZM2G118063 or GRMZM2G414621 or GRMZM2G118063 or ocl5a or GRMZM2G118063 or GRMZM2G151444 or GRMZM2G118063 or GRMZM2G022679 or GRMZM2G118063 or GRMZM2G152057 or GRMZM2G118063 or GRMZM2G064473 or GRMZM2G118063 or GRMZM5G848138 or GRMZM2G118063 or GRMZM2G065073 or GRMZM2G118063 or GRMZM2G169704 or GRMZM2G017856 or GRMZM2G063478 or GRMZM2G017856 or GRMZM5G863550 or GRMZM2G017856 or GRMZM2G341698 or GRMZM2G017856 or GRMZM2G095115 or GRMZM2G017856 or GRMZM2G139600 or GRMZM2G017856 or GRMZM2G416622 or GRMZM2G017856 or GRMZM2G128333 or GRMZM2G017856 or GRMZM2G063672 or GRMZM2G017856 or GRMZM2G050003 or GRMZM2G017856 or GRMZM2G031724 or GRMZM2G017856 or GRMZM2G105682 or GRMZM2G017856 or GRMZM5G868168 or GRMZM2G017856 or GRMZM2G177142 or GRMZM2G017856 or GRMZM2G153666 or GRMZM2G017856 or GRMZM2G310758 or GRMZM2G017856 or GRMZM2G069016 or GRMZM2G017856 or GRMZM2G141461 or GRMZM2G017856 or GRMZM2G381739 or GRMZM2G017856 or GRMZM2G414621 or GRMZM2G017856 or ocl5a or GRMZM2G017856 or GRMZM2G151444 or GRMZM2G017856 or GRMZM2G022679 or GRMZM2G017856 or GRMZM2G152057 or GRMZM2G017856 or GRMZM2G064473 or GRMZM2G017856 or GRMZM5G848138 or GRMZM2G017856 or GRMZM2G065073 or GRMZM2G017856 or GRMZM2G169704 or GRMZM2G063478 or GRMZM5G863550 or GRMZM2G063478 or GRMZM2G341698 or GRMZM2G063478 or GRMZM2G095115 or GRMZM2G063478 or GRMZM2G139600 or GRMZM2G063478 or GRMZM2G416622 or GRMZM2G063478 or GRMZM2G128333 or GRMZM2G063478 or GRMZM2G063672 or GRMZM2G063478 or GRMZM2G050003 or GRMZM2G063478 or GRMZM2G031724 or GRMZM2G063478 or GRMZM2G105682 or GRMZM2G063478 or GRMZM5G868168 or GRMZM2G063478 or GRMZM2G177142 or GRMZM2G063478 or GRMZM2G153666 or GRMZM2G063478 or GRMZM2G310758 or GRMZM2G063478 or GRMZM2G069016 or GRMZM2G063478 or GRMZM2G141461 or GRMZM2G063478 or GRMZM2G381739 or GRMZM2G063478 or GRMZM2G414621 or GRMZM2G063478 or ocl5a or GRMZM2G063478 or GRMZM2G151444 or GRMZM2G063478 or GRMZM2G022679 or GRMZM2G063478 or GRMZM2G152057 or GRMZM2G063478 or GRMZM2G064473 or GRMZM2G063478 or GRMZM5G848138 or GRMZM2G063478 or GRMZM2G065073 or GRMZM2G063478 or GRMZM2G169704 or GRMZM5G863550 or GRMZM2G341698 or GRMZM5G863550 or GRMZM2G095115 or GRMZM5G863550 or GRMZM2G139600 or GRMZM5G863550 or GRMZM2G416622 or GRMZM5G863550 or GRMZM2G128333 or GRMZM5G863550 or GRMZM2G063672 or GRMZM5G863550 or GRMZM2G050003 or GRMZM5G863550 or GRMZM2G031724 or GRMZM5G863550 or GRMZM2G105682 or GRMZM5G863550 or GRMZM5G868168 or GRMZM5G863550 or GRMZM2G177142 or GRMZM5G863550 or GRMZM2G153666 or GRMZM5G863550 or GRMZM2G310758 or GRMZM5G863550 or GRMZM2G069016 or GRMZM5G863550 or GRMZM2G141461 or GRMZM5G863550 or GRMZM2G381739 or GRMZM5G863550 or GRMZM2G414621 or GRMZM5G863550 or ocl5a or GRMZM5G863550 or GRMZM2G151444 or GRMZM5G863550 or GRMZM2G022679 or GRMZM5G863550 or GRMZM2G152057 or GRMZM5G863550 or GRMZM2G064473 or GRMZM5G863550 or GRMZM5G848138 or GRMZM5G863550 or GRMZM2G065073 or GRMZM5G863550 or GRMZM2G169704 or GRMZM2G341698 or GRMZM2G095115 or GRMZM2G341698 or GRMZM2G139600 or GRMZM2G341698 or GRMZM2G416622 or GRMZM2G341698 or GRMZM2G128333 or GRMZM2G341698 or GRMZM2G063672 or GRMZM2G341698 or GRMZM2G050003 or GRMZM2G341698 or GRMZM2G031724 or GRMZM2G341698 or GRMZM2G105682 or GRMZM2G341698 or GRMZM5G868168 or GRMZM2G341698 or GRMZM2G177142 or GRMZM2G341698 or GRMZM2G153666 or GRMZM2G341698 or GRMZM2G310758 or GRMZM2G341698 or GRMZM2G069016 or GRMZM2G341698 or GRMZM2G141461 or GRMZM2G341698 or GRMZM2G381739 or GRMZM2G341698 or GRMZM2G414621 or GRMZM2G341698 or ocl5a or GRMZM2G341698 or GRMZM2G151444 or GRMZM2G341698 or GRMZM2G022679 or GRMZM2G341698 or GRMZM2G152057 or GRMZM2G341698 or GRMZM2G064473 or GRMZM2G341698 or GRMZM5G848138 or GRMZM2G341698 or GRMZM2G065073 or GRMZM2G341698 or GRMZM2G169704 or GRMZM2G095115 or GRMZM2G139600 or GRMZM2G095115 or GRMZM2G416622 or GRMZM2G095115 or GRMZM2G128333 or GRMZM2G095115 or GRMZM2G063672 or GRMZM2G095115 or GRMZM2G050003 or GRMZM2G095115 or GRMZM2G031724 or GRMZM2G095115 or GRMZM2G105682 or GRMZM2G095115 or GRMZM5G868168 or GRMZM2G095115 or GRMZM2G177142 or GRMZM2G095115 or GRMZM2G153666 or GRMZM2G095115 or GRMZM2G310758 or GRMZM2G095115 or GRMZM2G069016 or GRMZM2G095115 or GRMZM2G141461 or GRMZM2G095115 or GRMZM2G381739 or GRMZM2G095115 or GRMZM2G414621 or GRMZM2G095115 or ocl5a or GRMZM2G095115 or GRMZM2G151444 or GRMZM2G095115 or GRMZM2G022679 or GRMZM2G095115 or GRMZM2G152057 or GRMZM2G095115 or GRMZM2G064473 or GRMZM2G095115 or GRMZM5G848138 or GRMZM2G095115 or GRMZM2G065073 or GRMZM2G095115 or GRMZM2G169704 or GRMZM2G139600 or GRMZM2G416622 or GRMZM2G139600 or GRMZM2G128333 or GRMZM2G139600 or GRMZM2G063672 or GRMZM2G139600 or GRMZM2G050003 or GRMZM2G139600 or GRMZM2G031724 or GRMZM2G139600 or GRMZM2G105682 or GRMZM2G139600 or GRMZM5G868168 or GRMZM2G139600 or GRMZM2G177142 or GRMZM2G139600 or GRMZM2G153666 or GRMZM2G139600 or GRMZM2G310758 or GRMZM2G139600 or GRMZM2G069016 or GRMZM2G139600 or GRMZM2G141461 or GRMZM2G139600 or GRMZM2G381739 or GRMZM2G139600 or GRMZM2G414621 or GRMZM2G139600 or ocl5a or GRMZM2G139600 or GRMZM2G151444 or GRMZM2G139600 or GRMZM2G022679 or GRMZM2G139600 or GRMZM2G152057 or GRMZM2G139600 or GRMZM2G064473 or GRMZM2G139600 or GRMZM5G848138 or GRMZM2G139600 or GRMZM2G065073 or GRMZM2G139600 or GRMZM2G169704 or GRMZM2G416622 or GRMZM2G128333 or GRMZM2G416622 or GRMZM2G063672 or GRMZM2G416622 or GRMZM2G050003 or GRMZM2G416622 or GRMZM2G031724 or GRMZM2G416622 or GRMZM2G105682 or GRMZM2G416622 or GRMZM5G868168 or GRMZM2G416622 or GRMZM2G177142 or GRMZM2G416622 or GRMZM2G153666 or GRMZM2G416622 or GRMZM2G310758 or GRMZM2G416622 or GRMZM2G069016 or GRMZM2G416622 or GRMZM2G141461 or GRMZM2G416622 or GRMZM2G381739 or GRMZM2G416622 or GRMZM2G414621 or GRMZM2G416622 or ocl5a or GRMZM2G416622 or GRMZM2G151444 or GRMZM2G416622 or GRMZM2G022679 or GRMZM2G416622 or GRMZM2G152057 or GRMZM2G416622 or GRMZM2G064473 or GRMZM2G416622 or GRMZM5G848138 or GRMZM2G416622 or GRMZM2G065073 or GRMZM2G416622 or GRMZM2G169704 or GRMZM2G128333 or GRMZM2G063672 or GRMZM2G128333 or GRMZM2G050003 or GRMZM2G128333 or GRMZM2G031724 or GRMZM2G128333 or GRMZM2G105682 or GRMZM2G128333 or GRMZM5G868168 or GRMZM2G128333 or GRMZM2G177142 or GRMZM2G128333 or GRMZM2G153666 or GRMZM2G128333 or GRMZM2G310758 or GRMZM2G128333 or GRMZM2G069016 or GRMZM2G128333 or GRMZM2G141461 or GRMZM2G128333 or GRMZM2G381739 or GRMZM2G128333 or GRMZM2G414621 or GRMZM2G128333 or ocl5a or GRMZM2G128333 or GRMZM2G151444 or GRMZM2G128333 or GRMZM2G022679 or GRMZM2G128333 or GRMZM2G152057 or GRMZM2G128333 or GRMZM2G064473 or GRMZM2G128333 or GRMZM5G848138 or GRMZM2G128333 or GRMZM2G065073 or GRMZM2G128333 or GRMZM2G169704 or GRMZM2G063672 or GRMZM2G050003 or GRMZM2G063672 or GRMZM2G031724 or GRMZM2G063672 or GRMZM2G105682 or GRMZM2G063672 or GRMZM5G868168 or GRMZM2G063672 or GRMZM2G177142 or GRMZM2G063672 or GRMZM2G153666 or GRMZM2G063672 or GRMZM2G310758 or GRMZM2G063672 or GRMZM2G069016 or GRMZM2G063672 or GRMZM2G141461 or GRMZM2G063672 or GRMZM2G381739 or GRMZM2G063672 or GRMZM2G414621 or GRMZM2G063672 or ocl5a or GRMZM2G063672 or GRMZM2G151444 or GRMZM2G063672 or GRMZM2G022679 or GRMZM2G063672 or GRMZM2G152057 or GRMZM2G063672 or GRMZM2G064473 or GRMZM2G063672 or GRMZM5G848138 or GRMZM2G063672 or GRMZM2G065073 or GRMZM2G063672 or GRMZM2G169704 or GRMZM2G050003 or GRMZM2G031724 or GRMZM2G050003 or GRMZM2G105682 or GRMZM2G050003 or GRMZM5G868168 or GRMZM2G050003 or GRMZM2G177142 or GRMZM2G050003 or GRMZM2G153666 or GRMZM2G050003 or GRMZM2G310758 or GRMZM2G050003 or GRMZM2G069016 or GRMZM2G050003 or GRMZM2G141461 or GRMZM2G050003 or GRMZM2G381739 or GRMZM2G050003 or GRMZM2G414621 or GRMZM2G050003 or ocl5a or GRMZM2G050003 or GRMZM2G151444 or GRMZM2G050003 or GRMZM2G022679 or GRMZM2G050003 or GRMZM2G152057 or GRMZM2G050003 or GRMZM2G064473 or GRMZM2G050003 or GRMZM5G848138 or GRMZM2G050003 or GRMZM2G065073 or GRMZM2G050003 or GRMZM2G169704 or GRMZM2G031724 or GRMZM2G105682 or GRMZM2G031724 or GRMZM5G868168 or GRMZM2G031724 or GRMZM2G177142 or GRMZM2G031724 or GRMZM2G153666 or GRMZM2G031724 or GRMZM2G310758 or GRMZM2G031724 or GRMZM2G069016 or GRMZM2G031724 or GRMZM2G141461 or GRMZM2G031724 or GRMZM2G381739 or GRMZM2G031724 or GRMZM2G414621 or GRMZM2G031724 or ocl5a or GRMZM2G031724 or GRMZM2G151444 or GRMZM2G031724 or GRMZM2G022679 or GRMZM2G031724 or GRMZM2G152057 or GRMZM2G031724 or GRMZM2G064473 or GRMZM2G031724 or GRMZM5G848138 or GRMZM2G031724 or GRMZM2G065073 or GRMZM2G031724 or GRMZM2G169704 or GRMZM2G105682 or GRMZM5G868168 or GRMZM2G105682 or GRMZM2G177142 or GRMZM2G105682 or GRMZM2G153666 or GRMZM2G105682 or GRMZM2G310758 or GRMZM2G105682 or GRMZM2G069016 or GRMZM2G105682 or GRMZM2G141461 or GRMZM2G105682 or GRMZM2G381739 or GRMZM2G105682 or GRMZM2G414621 or GRMZM2G105682 or ocl5a or GRMZM2G105682 or GRMZM2G151444 or GRMZM2G105682 or GRMZM2G022679 or GRMZM2G105682 or GRMZM2G152057 or GRMZM2G105682 or GRMZM2G064473 or GRMZM2G105682 or GRMZM5G848138 or GRMZM2G105682 or GRMZM2G065073 or GRMZM2G105682 or GRMZM2G169704 or GRMZM5G868168 or GRMZM2G177142 or GRMZM5G868168 or GRMZM2G153666 or GRMZM5G868168 or GRMZM2G310758 or GRMZM5G868168 or GRMZM2G069016 or GRMZM5G868168 or GRMZM2G141461 or GRMZM5G868168 or GRMZM2G381739 or GRMZM5G868168 or GRMZM2G414621 or GRMZM5G868168 or ocl5a or GRMZM5G868168 or GRMZM2G151444 or GRMZM5G868168 or GRMZM2G022679 or GRMZM5G868168 or GRMZM2G152057 or GRMZM5G868168 or GRMZM2G064473 or GRMZM5G868168 or GRMZM5G848138 or GRMZM5G868168 or GRMZM2G065073 or GRMZM5G868168 or GRMZM2G169704 or GRMZM2G177142 or GRMZM2G153666 or GRMZM2G177142 or GRMZM2G310758 or GRMZM2G177142 or GRMZM2G069016 or GRMZM2G177142 or GRMZM2G141461 or GRMZM2G177142 or GRMZM2G381739 or GRMZM2G177142 or GRMZM2G414621 or GRMZM2G177142 or ocl5a or GRMZM2G177142 or GRMZM2G151444 or GRMZM2G177142 or GRMZM2G022679 or GRMZM2G177142 or GRMZM2G152057 or GRMZM2G177142 or GRMZM2G064473 or GRMZM2G177142 or GRMZM5G848138 or GRMZM2G177142 or GRMZM2G065073 or GRMZM2G177142 or GRMZM2G169704 or GRMZM2G153666 or GRMZM2G310758 or GRMZM2G153666 or GRMZM2G069016 or GRMZM2G153666 or GRMZM2G141461 or GRMZM2G153666 or GRMZM2G381739 or GRMZM2G153666 or GRMZM2G414621 or GRMZM2G153666 or ocl5a or GRMZM2G153666 or GRMZM2G151444 or GRMZM2G153666 or GRMZM2G022679 or GRMZM2G153666 or GRMZM2G152057 or GRMZM2G153666 or GRMZM2G064473 or GRMZM2G153666 or GRMZM5G848138 or GRMZM2G153666 or GRMZM2G065073 or GRMZM2G153666 or GRMZM2G169704 or GRMZM2G310758 or GRMZM2G069016 or GRMZM2G310758 or GRMZM2G141461 or GRMZM2G310758 or GRMZM2G381739 or GRMZM2G310758 or GRMZM2G414621 or GRMZM2G310758 or ocl5a or GRMZM2G310758 or GRMZM2G151444 or GRMZM2G310758 or GRMZM2G022679 or GRMZM2G310758 or GRMZM2G152057 or GRMZM2G310758 or GRMZM2G064473 or GRMZM2G310758 or GRMZM5G848138 or GRMZM2G310758 or GRMZM2G065073 or GRMZM2G310758 or GRMZM2G169704 or GRMZM2G069016 or GRMZM2G141461 or GRMZM2G069016 or GRMZM2G381739 or GRMZM2G069016 or GRMZM2G414621 or GRMZM2G069016 or ocl5a or GRMZM2G069016 or GRMZM2G151444 or GRMZM2G069016 or GRMZM2G022679 or GRMZM2G069016 or GRMZM2G152057 or GRMZM2G069016 or GRMZM2G064473 or GRMZM2G069016 or GRMZM5G848138 or GRMZM2G069016 or GRMZM2G065073 or GRMZM2G069016 or GRMZM2G169704 or GRMZM2G141461 or GRMZM2G381739 or GRMZM2G141461 or GRMZM2G414621 or GRMZM2G141461 or ocl5a or GRMZM2G141461 or GRMZM2G151444 or GRMZM2G141461 or GRMZM2G022679 or GRMZM2G141461 or GRMZM2G152057 or GRMZM2G141461 or GRMZM2G064473 or GRMZM2G141461 or GRMZM5G848138 or GRMZM2G141461 or GRMZM2G065073 or GRMZM2G141461 or GRMZM2G169704 or GRMZM2G381739 or GRMZM2G414621 or GRMZM2G381739 or ocl5a or GRMZM2G381739 or GRMZM2G151444 or GRMZM2G381739 or GRMZM2G022679 or GRMZM2G381739 or GRMZM2G152057 or GRMZM2G381739 or GRMZM2G064473 or GRMZM2G381739 or GRMZM5G848138 or GRMZM2G381739 or GRMZM2G065073 or GRMZM2G381739 or GRMZM2G169704 or GRMZM2G414621 or ocl5a or GRMZM2G414621 or GRMZM2G151444 or GRMZM2G414621 or GRMZM2G022679 or GRMZM2G414621 or GRMZM2G152057 or GRMZM2G414621 or GRMZM2G064473 or GRMZM2G414621 or GRMZM5G848138 or GRMZM2G414621 or GRMZM2G065073 or GRMZM2G414621 or GRMZM2G169704 or ocl5a or GRMZM2G151444 or ocl5a or GRMZM2G022679 or ocl5a or GRMZM2G152057 or ocl5a or GRMZM2G064473 or ocl5a or GRMZM5G848138 or ocl5a or GRMZM2G065073 or ocl5a or GRMZM2G169704 or GRMZM2G151444 or GRMZM2G022679 or GRMZM2G151444 or GRMZM2G152057 or GRMZM2G151444 or GRMZM2G064473 or GRMZM2G151444 or GRMZM5G848138 or GRMZM2G151444 or GRMZM2G065073 or GRMZM2G151444 or GRMZM2G169704 or GRMZM2G022679 or GRMZM2G152057 or GRMZM2G022679 or GRMZM2G064473 or GRMZM2G022679 or GRMZM5G848138 or GRMZM2G022679 or GRMZM2G065073 or GRMZM2G022679 or GRMZM2G169704 or GRMZM2G152057 or GRMZM2G064473 or GRMZM2G152057 or GRMZM5G848138 or GRMZM2G152057 or GRMZM2G065073 or GRMZM2G152057 or GRMZM2G169704 or GRMZM2G064473 or GRMZM5G848138 or GRMZM2G064473 or GRMZM2G065073 or GRMZM2G064473 or GRMZM2G169704 or GRMZM5G848138 or GRMZM2G065073 or GRMZM5G848138 or GRMZM2G169704 or GRMZM2G065073 or GRMZM2G169704

2051. (fwd) (MR01082[q]_FWD)
   Phenylethyl Alcohol + Acetyl-CoA -> Phenethyl Acetate + CoA  (q)

2052. (rev) (MR01082[q]_REV)
   Phenethyl Acetate + CoA -> Phenylethyl Alcohol + Acetyl-CoA  (q)

2053. (fwd) (MR01083[q]_FWD)
   Benzoylcoa + Phenylethyl Alcohol -> Phenylethylbenzoate + CoA  (q)

2054. (rev) (MR01083[q]_REV)
   Phenylethylbenzoate + CoA -> Benzoylcoa + Phenylethyl Alcohol  (q)

2055. MR00983[q]
   Gamma-Carotene -> Alpha-Carotene  (q)
   Genes: GRMZM2G012966

2056. MR00465[q]
   Alpha-Carotene + H+ + NADPH + Oxygen -> Zeinoxanthin + H2O + NADP  (q)
   Genes: GRMZM2G163683 or GRMZM5G826824 or GRMZM2G163683 or GRMZM2G382534 or GRMZM2G163683 or GRMZM2G164318 or GRMZM2G163683 or GRMZM5G837869 or GRMZM2G163683 or GRMZM2G152135 or GRMZM5G826824 or GRMZM2G382534 or GRMZM5G826824 or GRMZM2G164318 or GRMZM5G826824 or GRMZM5G837869 or GRMZM5G826824 or GRMZM2G152135 or GRMZM2G382534 or GRMZM2G164318 or GRMZM2G382534 or GRMZM5G837869 or GRMZM2G382534 or GRMZM2G152135 or GRMZM2G164318 or GRMZM5G837869 or GRMZM2G164318 or GRMZM2G152135 or GRMZM5G837869 or GRMZM2G152135

2057. MR00466[q]
   H+ + NADPH + Oxygen + Zeinoxanthin -> Lutein + H2O + NADP  (q)
   Genes: GRMZM2G143202

2058. MR01079[q]
   H2O + Alpha Linoleic-Acp -> (9Z,12Z,15Z)-Octadecatrienoic Acid + Acp  (q)

2059. MR01077[q]
   H2O + Linolenic Acid -> Linoleic-Acp + Acp  (q)

2060. MR00913[q]
   7,9,9'-Tricis-Neurosporene -> 9'-cis-neurosporene  (q)

2061. (18 1-18 1) PA to (18 1-18 1)-CDP-DAG (MR01202[q])
   CTP + 18:1/18:1-PA -> (18:1-18:1)-CDP-DAG + Diphosphate  (q)

2062. 18 1 LPA synthesis (rev) (MR01084[q]_REV)
   C18:1-Lpa + CoA -> Glycerol-3P + C18:1-Fa_CoA  (q)

2063. (16 0-16 1t)-DAG to (16 1t)-2AG and Palmitic Acid (MR01259[q])
   H2O + (16:0-16:1t)-DAG -> (16:1t)-2AG + C16:0-Ffa  (q)

2064. (16 1t)-2AG to (16 1t)-1AG (MR01268[q])
   (16:1t)-2AG -> (16:1t)-1AG  (q)

2065. (16 1t)-1AG to trans-9-Hexadecenoic acid (MR01274[q])
   H2O + (16:1t)-1AG -> C16:1T-Ffa + Glycerol  (q)

2066. (16 0-16 0)-PG to (16 0-16 0)-DAG (MR01245[q])
   H2O + (16:0-16:0)-PG -> (16:0-16:0)-DAG + Glycerol-3P  (q)

2067. (18 2-16 1t)-DAG to (16 1t)-2AG and Linoleate (MR01261[q])
   H2O + (18:2-16:1t)-DAG -> C18:2-Ffa + (16:1t)-2AG  (q)

2068. (16 0-18 2)-PG to (16 0-18 3)-PG (MR01232[q])
   (16:0-18:2)-PG -> 2 H+ + (16:0-18:3)-PG  (q)

2069. (16 0-18 2)-PG to (16 0-18 2)-DAG (MR01242[q])
   H2O + (16:0-18:2)-PG -> Glycerol-3P + (16:0-18:2)-DAG  (q)

2070. (18 3-16 1t)-DAG to (16 1t)-2AG and (9Z,12Z,15Z)-Octadecatrienoic acid (MR01262[q])
   H2O + (18:316:1t)-DAG -> (9Z,12Z,15Z)-Octadecatrienoic Acid + (16:1t)-2AG  (q)

2071. (18 1-16 1t)-PG to (18 1-16 1t)-DAG (MR01247[q])
   H2O + (18:1-16:1t)-PG -> (18:1-16:1t)-DAG + Glycerol-3P  (q)

2072. (18 1-16 1t)-DAG to (16 1t)-2AG and Oleic acid (MR01260[q])
   H2O + (18:1-16:1t)-DAG -> (9Z)-Octadecenoic Acid + (16:1t)-2AG  (q)

2073. (16 0-18 1)-PG to (16 0-18 2)-PG (MR01230[q])
   (16:0-18:1)-PG -> 2 H+ + (16:0-18:2)-PG  (q)

2074. (16 0-18 1)-PG to (16 0-18 1)-DAG (MR01238[q])
   H2O + (16:0-18:1)-PG -> Glycerol-3P + (16:0-18:1)-DAG  (q)

2075. Acyl phosphate phosphohydrolase (fwd) (R00539[q]_FWD)
   H2O + Acyl Phosphate -> Orthophosphate + Carboxylate  (q)
   Genes: GRMZM2G361699 or GRMZM2G361625

2076. MR00399[q]
   Diacylglycerides + H2O -> 2-Acylglycerol + Fatty Acid  (q)

2077. MR00927[c]
   Trans-Cinnamate + H2O -> 3-hydroxy-3-phenylpropionate  (cytosol)

2078. MR00317[c]
   3-hydroxy-3-phenylpropionate -> Acet + Benzaldehyde  (cytosol)

2079. MR01074[c]
   H2O + Oxygen + Benzaldehyde -> Benzoate + H+ + Hydrogen Peroxide  (cytosol)
   Genes: GRMZM2G002315 or GRMZM2G044469 or GRMZM2G002315 or GRMZM2G406830 or GRMZM2G002315 or GRMZM5G872934 or GRMZM2G002315 or GRMZM5G899851 or GRMZM2G002315 or GRMZM2G124175 or GRMZM2G002315 or GRMZM2G019799 or GRMZM2G002315 or GRMZM2G141535 or GRMZM2G002315 or GRMZM2G141473 or GRMZM2G044469 or GRMZM2G406830 or GRMZM2G044469 or GRMZM5G872934 or GRMZM2G044469 or GRMZM5G899851 or GRMZM2G044469 or GRMZM2G124175 or GRMZM2G044469 or GRMZM2G019799 or GRMZM2G044469 or GRMZM2G141535 or GRMZM2G044469 or GRMZM2G141473 or GRMZM2G406830 or GRMZM5G872934 or GRMZM2G406830 or GRMZM5G899851 or GRMZM2G406830 or GRMZM2G124175 or GRMZM2G406830 or GRMZM2G019799 or GRMZM2G406830 or GRMZM2G141535 or GRMZM2G406830 or GRMZM2G141473 or GRMZM5G872934 or GRMZM5G899851 or GRMZM5G872934 or GRMZM2G124175 or GRMZM5G872934 or GRMZM2G019799 or GRMZM5G872934 or GRMZM2G141535 or GRMZM5G872934 or GRMZM2G141473 or GRMZM5G899851 or GRMZM2G124175 or GRMZM5G899851 or GRMZM2G019799 or GRMZM5G899851 or GRMZM2G141535 or GRMZM5G899851 or GRMZM2G141473 or GRMZM2G124175 or GRMZM2G019799 or GRMZM2G124175 or GRMZM2G141535 or GRMZM2G124175 or GRMZM2G141473 or GRMZM2G019799 or GRMZM2G141535 or GRMZM2G019799 or GRMZM2G141473 or GRMZM2G141535 or GRMZM2G141473

2080. MR00927[d]
   Trans-Cinnamate + H2O -> 3-hydroxy-3-phenylpropionate  (d)

2081. MR00317[d]
   3-hydroxy-3-phenylpropionate -> Acet + Benzaldehyde  (d)

2082. MR01074[d]
   H2O + Oxygen + Benzaldehyde -> Benzoate + H+ + Hydrogen Peroxide  (d)
   Genes: GRMZM2G002315 or GRMZM2G044469 or GRMZM2G002315 or GRMZM2G406830 or GRMZM2G002315 or GRMZM5G872934 or GRMZM2G002315 or GRMZM5G899851 or GRMZM2G002315 or GRMZM2G124175 or GRMZM2G002315 or GRMZM2G019799 or GRMZM2G002315 or GRMZM2G141535 or GRMZM2G002315 or GRMZM2G141473 or GRMZM2G044469 or GRMZM2G406830 or GRMZM2G044469 or GRMZM5G872934 or GRMZM2G044469 or GRMZM5G899851 or GRMZM2G044469 or GRMZM2G124175 or GRMZM2G044469 or GRMZM2G019799 or GRMZM2G044469 or GRMZM2G141535 or GRMZM2G044469 or GRMZM2G141473 or GRMZM2G406830 or GRMZM5G872934 or GRMZM2G406830 or GRMZM5G899851 or GRMZM2G406830 or GRMZM2G124175 or GRMZM2G406830 or GRMZM2G019799 or GRMZM2G406830 or GRMZM2G141535 or GRMZM2G406830 or GRMZM2G141473 or GRMZM5G872934 or GRMZM5G899851 or GRMZM5G872934 or GRMZM2G124175 or GRMZM5G872934 or GRMZM2G019799 or GRMZM5G872934 or GRMZM2G141535 or GRMZM5G872934 or GRMZM2G141473 or GRMZM5G899851 or GRMZM2G124175 or GRMZM5G899851 or GRMZM2G019799 or GRMZM5G899851 or GRMZM2G141535 or GRMZM5G899851 or GRMZM2G141473 or GRMZM2G124175 or GRMZM2G019799 or GRMZM2G124175 or GRMZM2G141535 or GRMZM2G124175 or GRMZM2G141473 or GRMZM2G019799 or GRMZM2G141535 or GRMZM2G019799 or GRMZM2G141473 or GRMZM2G141535 or GRMZM2G141473

2083. MR00939[x]
   Cinnamoyl-CoA + H2O -> Hydroxycinnamoyl-CoA  (compartment x)

2084. MR00318[x]
   Hydroxycinnamoyl-CoA -> Benzaldehyde + Acetyl-CoA  (compartment x)

2085. MR01074[x]
   Oxygen + H2O + Benzaldehyde -> Benzoate + H+ + Hydrogen Peroxide  (compartment x)
   Genes: GRMZM2G002315 or GRMZM2G044469 or GRMZM2G002315 or GRMZM2G406830 or GRMZM2G002315 or GRMZM5G872934 or GRMZM2G002315 or GRMZM5G899851 or GRMZM2G002315 or GRMZM2G124175 or GRMZM2G002315 or GRMZM2G019799 or GRMZM2G002315 or GRMZM2G141535 or GRMZM2G002315 or GRMZM2G141473 or GRMZM2G044469 or GRMZM2G406830 or GRMZM2G044469 or GRMZM5G872934 or GRMZM2G044469 or GRMZM5G899851 or GRMZM2G044469 or GRMZM2G124175 or GRMZM2G044469 or GRMZM2G019799 or GRMZM2G044469 or GRMZM2G141535 or GRMZM2G044469 or GRMZM2G141473 or GRMZM2G406830 or GRMZM5G872934 or GRMZM2G406830 or GRMZM5G899851 or GRMZM2G406830 or GRMZM2G124175 or GRMZM2G406830 or GRMZM2G019799 or GRMZM2G406830 or GRMZM2G141535 or GRMZM2G406830 or GRMZM2G141473 or GRMZM5G872934 or GRMZM5G899851 or GRMZM5G872934 or GRMZM2G124175 or GRMZM5G872934 or GRMZM2G019799 or GRMZM5G872934 or GRMZM2G141535 or GRMZM5G872934 or GRMZM2G141473 or GRMZM5G899851 or GRMZM2G124175 or GRMZM5G899851 or GRMZM2G019799 or GRMZM5G899851 or GRMZM2G141535 or GRMZM5G899851 or GRMZM2G141473 or GRMZM2G124175 or GRMZM2G019799 or GRMZM2G124175 or GRMZM2G141535 or GRMZM2G124175 or GRMZM2G141473 or GRMZM2G019799 or GRMZM2G141535 or GRMZM2G019799 or GRMZM2G141473 or GRMZM2G141535 or GRMZM2G141473

2086. (fwd) (MR00411[x]_FWD)
   NADP + Hydroxycinnamoyl-CoA -> Benzoyl Acetyl-CoA + H+ + NADPH  (compartment x)

2087. (rev) (MR00411[x]_REV)
   Benzoyl Acetyl-CoA + H+ + NADPH -> NADP + Hydroxycinnamoyl-CoA  (compartment x)

2088. MR00943[x]
   (+)-7-Isojasmonic Acid -> (-)-Jasmonic Acid  (compartment x)

2089. MR00953[p]
   2-Oxobutanoate -> 5-hydroxy-2-oxopentanoate  (compartment p)

2090. MR00607[p]
   5-hydroxy-2-oxopentanoate -> 2-Hydroxy-2,4-Pentadienoate + H2O  (compartment p)

2091. MR00608[p]
   2-Hydroxy-2,4-Pentadienoate -> 2-oxopenta-3,4-dienoate + 2 H+  (compartment p)

2092. MR00954[p]
   2-oxopenta-3,4-dienoate -> 2-oxohexa-4,5-cyclopropyl-5-enoate  (compartment p)

2093. MR00956[p]
   2-oxohexa-4,5-cyclopropyl-5-enoate -> Alpha-(Methylenecyclopropyl)Glycine  (compartment p)

2094. MR00953[q]
   2-Oxobutanoate -> 5-hydroxy-2-oxopentanoate  (q)

2095. MR00607[q]
   5-hydroxy-2-oxopentanoate -> 2-Hydroxy-2,4-Pentadienoate + H2O  (q)